One subsystem of 1262790.0 (lanl/friendlyNets), a genome-scale metabolic model of Clostridium sp. CAG:277: 3 reactions and 4 genes.
The model file names no subsystems; reactions are grouped by the subsystem or pathway that their identifiers have in BiGG, VMH, KEGG or MetaCyc, so a group may be only a fragment of its pathway.

- Sedoheptulose 1,7-bisphosphate <-> D-Erythrose4-phosphate + Glycerone-phosphate in the cytosol. Sedoheptulose 1,7-bisphosphate D-glyceraldehyde-3-phosphate-lyase (EC 4.1.2.-, 4.1.2.13), encoded by CDE70576.1.
- D-fructose-6-phosphate + Glyceraldehyde3-phosphate <-> D-Xylulose5-phosphate + D-Erythrose4-phosphate in the cytosol. D-Fructose 6-phosphate:D-glyceraldehyde-3-phosphate glycolaldehyde transferase (EC 2.2.1.1), encoded by CDE70505.1 or CDE70506.1.
- Phosphate + D-fructose-6-phosphate -> H2O + Acetylphosphate + D-Erythrose4-phosphate in the cytosol. D-fructose-6-phosphate D-erythrose-4-phosphate-lyase (adding phosphate; acetyl-phosphate-forming) (EC 4.1.2.22), encoded by CDE68000.1.

Genes: CDE70576.1, CDE68000.1, CDE70505.1, CDE70506.1

Subsystem: Carbon fixation in photosynthetic organisms